Thalassiosira pseudonana CCMP 1335, acclimated to 200 umol photons m-2 s-1 (jzavorskas/GCB_Diatom): Phosphoglycerolipid metabolism (part 6 of 9)
Organism: Thalassiosira pseudonana
1085 reactions and 38 genes.

reaction | equation | compartment | EC | gene rule | PMID
LPEAT_DHA_ARA_sn2_c: 2-lysophosphatidylethanolamine O-acyl transferase (22:6(4Z,7Z,10Z,13Z,16Z,19Z)/20:4(5Z,8Z,11Z,14Z)) | (5Z,8Z,11Z,14Z)-eicosatetraenoyl-CoA + 1-22:6(4Z,7Z,10Z,13Z,16Z,19Z)-2-lysophosphatidylethanolamine -> CoA + Phosphatidylethanolamine(22:6(4Z,7Z,10Z,13Z,16Z,19Z)/20:4(5Z,8Z,11Z,14Z)) | cytosol | 2.3.1.23 | G_Thaps3a_1878 or G_Thaps3a_31566 | -
LPEAT_LNA_MYRS_sn2_c: 2-lysophosphatidylethanolamine O-acyl transferase (18:2(9Z,12Z)/14:0) | Tetradecanoyl-CoA (C14:0) + 1-18:2(9Z,12Z)-2-lysophosphatidylethanolamine -> CoA + Phosphatidylethanolamine(18:2(9Z,12Z)/14:0) | cytosol | 2.3.1.23 | G_Thaps3a_1878 or G_Thaps3a_31566 | -
LPEAT_LNA_PALM_sn2_c: 2-lysophosphatidylethanolamine O-acyl transferase (18:2(9Z,12Z)/16:0) | Palmitoyl-CoA (C16:0) + 1-18:2(9Z,12Z)-2-lysophosphatidylethanolamine -> CoA + Phosphatidylethanolamine(18:2(9Z,12Z)/16:0) | cytosol | 2.3.1.23 | G_Thaps3a_1878 or G_Thaps3a_31566 | -
LPEAT_LNA_HDE_sn2_c: 2-lysophosphatidylethanolamine O-acyl transferase (18:2(9Z,12Z)/16:1(9Z)) | (9Z)-hexadecenoyl-CoA + 1-18:2(9Z,12Z)-2-lysophosphatidylethanolamine -> CoA + Phosphatidylethanolamine(18:2(9Z,12Z)/16:1(9Z)) | cytosol | 2.3.1.23 | G_Thaps3a_1878 or G_Thaps3a_31566 | -
LPEAT_LNA_STC_sn2_c: 2-lysophosphatidylethanolamine O-acyl transferase (18:2(9Z,12Z)/18:0) | Octadecanoyl-CoA + 1-18:2(9Z,12Z)-2-lysophosphatidylethanolamine -> CoA + Phosphatidylethanolamine(18:2(9Z,12Z)/18:0) | cytosol | 2.3.1.23 | G_Thaps3a_1878 or G_Thaps3a_31566 | -
LPEAT_LNA_OLE_sn2_c: 2-lysophosphatidylethanolamine O-acyl transferase (18:2(9Z,12Z)/18:1(9Z)) | (9Z)-octadecenoyl-CoA + 1-18:2(9Z,12Z)-2-lysophosphatidylethanolamine -> CoA + Phosphatidylethanolamine(18:2(9Z,12Z)/18:1(9Z)) | cytosol | 2.3.1.23 | G_Thaps3a_1878 or G_Thaps3a_31566 | -
LPEAT_LNA_LNA_sn2_c: 2-lysophosphatidylethanolamine O-acyl transferase (18:2(9Z,12Z)/18:2(9Z,12Z)) | (9Z,12Z)-octadecadienoyl-CoA + 1-18:2(9Z,12Z)-2-lysophosphatidylethanolamine -> CoA + Phosphatidylethanolamine(18:2(9Z,12Z)/18:2(9Z,12Z)) | cytosol | 2.3.1.23 | G_Thaps3a_1878 or G_Thaps3a_31566 | -
LPEAT_LNA_ALNA_sn2_c: 2-lysophosphatidylethanolamine O-acyl transferase (18:2(9Z,12Z)/18:3(9Z,12Z,15Z)) | (9Z,12Z,15Z)-octadecatrienoyl-CoA + 1-18:2(9Z,12Z)-2-lysophosphatidylethanolamine -> CoA + Phosphatidylethanolamine(18:2(9Z,12Z)/18:3(9Z,12Z,15Z)) | cytosol | 2.3.1.23 | G_Thaps3a_1878 or G_Thaps3a_31566 | -
LPEAT_LNA_GLNA_sn2_c: 2-lysophosphatidylethanolamine O-acyl transferase (18:2(9Z,12Z)/18:3(6Z,9Z,12Z)) | (6Z,9Z,12Z)-octadecatrienoyl-CoA + 1-18:2(9Z,12Z)-2-lysophosphatidylethanolamine -> CoA + Phosphatidylethanolamine(18:2(9Z,12Z)/18:3(6Z,9Z,12Z)) | cytosol | 2.3.1.23 | G_Thaps3a_1878 or G_Thaps3a_31566 | -
LPEAT_LNA_EPA_sn2_c: 2-lysophosphatidylethanolamine O-acyl transferase (18:2(9Z,12Z)/20:5(5Z,8Z,11Z,14Z,17Z)) | (5Z,8Z,11Z,14Z,17Z)-eicosapentaenoyl-CoA + 1-18:2(9Z,12Z)-2-lysophosphatidylethanolamine -> CoA + Phosphatidylethanolamine(18:2(9Z,12Z)/20:5(5Z,8Z,11Z,14Z,17Z)) | cytosol | 2.3.1.23 | G_Thaps3a_1878 or G_Thaps3a_31566 | -
LPEAT_LNA_DHA_sn2_c: 2-lysophosphatidylethanolamine O-acyl transferase (18:2(9Z,12Z)/22:6(4Z,7Z,10Z,13Z,16Z,19Z)) | (4Z,7Z,10Z,13Z,16Z,19Z)-docosahexaenoyl-CoA + 1-18:2(9Z,12Z)-2-lysophosphatidylethanolamine -> CoA + Phosphatidylethanolamine(18:2(9Z,12Z)/22:6(4Z,7Z,10Z,13Z,16Z,19Z)) | cytosol | 2.3.1.23 | G_Thaps3a_1878 or G_Thaps3a_31566 | -
LPEAT_LNA_ARA_sn2_c: 2-lysophosphatidylethanolamine O-acyl transferase (18:2(9Z,12Z)/20:4(5Z,8Z,11Z,14Z)) | (5Z,8Z,11Z,14Z)-eicosatetraenoyl-CoA + 1-18:2(9Z,12Z)-2-lysophosphatidylethanolamine -> CoA + Phosphatidylethanolamine(18:2(9Z,12Z)/20:4(5Z,8Z,11Z,14Z)) | cytosol | 2.3.1.23 | G_Thaps3a_1878 or G_Thaps3a_31566 | -
LPCH140_sn1_h: Lysophosphatidylcholine hydrolase (14:0) | H2O + 1-14:0-2-lysophosphatidylcholine -> H+ + Tetradecanoate (C14:0) + sn-Glycero-3-phosphocholine | plastid | 3.1.1.5 | G_Thaps3a_6094 | -
LPCH160_sn1_h: Lysophosphatidylcholine hydrolase (16:0) | H2O + 1-16:0-2-lysophosphatidylcholine -> H+ + Hexadecanoate (C16:0) + sn-Glycero-3-phosphocholine | plastid | 3.1.1.5 | G_Thaps3a_6094 | -
LPCH1619Z_sn1_h: Lysophosphatidylcholine hydrolase (16:1(9Z)) | H2O + 1-16:1(9Z)-2-lysophosphatidylcholine -> H+ + (9Z)-hexadecenoate + sn-Glycero-3-phosphocholine | plastid | 3.1.1.5 | G_Thaps3a_6094 | -
LPCH180_sn1_h: Lysophosphatidylcholine hydrolase (18:0) | H2O + 1-18:0-2-lysophosphatidylcholine -> H+ + Octadecanoate (C18:0) + sn-Glycero-3-phosphocholine | plastid | 3.1.1.5 | G_Thaps3a_6094 | -
LPCH1829Z12Z_sn1_h: Lysophosphatidylcholine hydrolase (18:2(9Z,12Z)) | H2O + 1-18:2(9Z,12Z)-2-lysophosphatidylcholine -> H+ + (9Z,12Z)-octadecadienoate + sn-Glycero-3-phosphocholine | plastid | 3.1.1.5 | G_Thaps3a_6094 | -
LPCH1819Z_sn1_h: Lysophosphatidylcholine hydrolase (18:1(9Z)) | H2O + 1-18:1(9Z)-2-lysophosphatidylcholine -> H+ + (9Z)-octadecenoic acid (C18:1) + sn-Glycero-3-phosphocholine | plastid | 3.1.1.5 | G_Thaps3a_6094 | -
LPCH2055Z8Z11Z14Z17Z_sn1_h: Lysophosphatidylcholine hydrolase (20:5(5Z,8Z,11Z,14Z,17Z)) | H2O + 1-20:5(5Z,8Z,11Z,14Z,17Z)-2-lysophosphatidylcholine -> H+ + (5Z,8Z,11Z,14Z,17Z)-eicosapentaenoic acid + sn-Glycero-3-phosphocholine | plastid | 3.1.1.5 | G_Thaps3a_6094 | -
LPCH2264Z7Z10Z13Z16Z19Z_sn1_h: Lysophosphatidylcholine hydrolase (22:6(4Z,7Z,10Z,13Z,16Z,19Z)) | H2O + 1-22:6(4Z,7Z,10Z,13Z,16Z,19Z)-2-lysophosphatidylcholine -> H+ + (4Z,7Z,10Z,13Z,16Z,19Z)-docosahexaenoate + sn-Glycero-3-phosphocholine | plastid | 3.1.1.5 | G_Thaps3a_6094 | -
LPEH140_sn1_h: Lysophosphatidylethanolamine hydrolase (14:0) | H2O + 1-14:0-2-lysophosphatidylethanolamine -> H+ + Tetradecanoate (C14:0) + sn-Glycero-3-phosphoethanolamine | plastid | 3.1.1.5 | G_Thaps3a_6094 | -
LPEH160_sn1_h: Lysophosphatidylethanolamine hydrolase (16:0) | H2O + 1-16:0-2-lysophosphatidylethanolamine -> H+ + Hexadecanoate (C16:0) + sn-Glycero-3-phosphoethanolamine | plastid | 3.1.1.5 | G_Thaps3a_6094 | -
LPEH1619Z_sn1_h: Lysophosphatidylethanolamine hydrolase (16:1(9Z)) | H2O + 1-16:1(9Z)-2-lysophosphatidylethanolamine -> H+ + (9Z)-hexadecenoate + sn-Glycero-3-phosphoethanolamine | plastid | 3.1.1.5 | G_Thaps3a_6094 | -
LPEH180_sn1_h: Lysophosphatidylethanolamine hydrolase (18:0) | H2O + 1-18:0-2-lysophosphatidylethanolamine -> H+ + Octadecanoate (C18:0) + sn-Glycero-3-phosphoethanolamine | plastid | 3.1.1.5 | G_Thaps3a_6094 | -
LPEH1819Z_sn1_h: Lysophosphatidylethanolamine hydrolase (18:1(9Z)) | H2O + 1-18:1(9Z)-2-lysophosphatidylethanolamine -> H+ + (9Z)-octadecenoic acid (C18:1) + sn-Glycero-3-phosphoethanolamine | plastid | 3.1.1.5 | G_Thaps3a_6094 | -
LPEH2055Z8Z11Z14Z17Z_sn1_h: Lysophosphatidylethanolamine hydrolase (20:5(5Z,8Z,11Z,14Z,17Z)) | H2O + 1-20:5(5Z,8Z,11Z,14Z,17Z)-2-lysophosphatidylethanolamine -> H+ + (5Z,8Z,11Z,14Z,17Z)-eicosapentaenoic acid + sn-Glycero-3-phosphoethanolamine | plastid | 3.1.1.5 | G_Thaps3a_6094 | -
LPEH2264Z7Z10Z13Z16Z19Z_sn1_h: Lysophosphatidylethanolamine hydrolase (22:6(4Z,7Z,10Z,13Z,16Z,19Z)) | H2O + 1-22:6(4Z,7Z,10Z,13Z,16Z,19Z)-2-lysophosphatidylethanolamine -> H+ + (4Z,7Z,10Z,13Z,16Z,19Z)-docosahexaenoate + sn-Glycero-3-phosphoethanolamine | plastid | 3.1.1.5 | G_Thaps3a_6094 | -
LPEH1829Z12Z_sn1_h: Lysophosphatidylethanolamine hydrolase (18:2(9Z,12Z)) | H2O + 1-18:2(9Z,12Z)-2-lysophosphatidylethanolamine -> H+ + (9Z,12Z)-octadecadienoate + sn-Glycero-3-phosphoethanolamine | plastid | 3.1.1.5 | G_Thaps3a_6094 | -
SERDC_m: serine decarboxylase | H+ + L-Serine -> CO2 + Ethanolamine | mitochondria | 4.1.1.22 | G_Thaps3a_14389 | -
LPCH140_sn1_c: Lysophosphatidylcholine hydrolase (14:0) | H2O + 1-14:0-2-lysophosphatidylcholine -> H+ + Tetradecanoate (C14:0) + sn-Glycero-3-phosphocholine | cytosol | 3.1.1.5 | G_Thaps3a_18091 or G_Thaps3a_266435 | -
GPCGPH_c: Glycero-3-phosphocholine glycerophosphohydrolase | H2O + sn-Glycero-3-phosphocholine -> H+ + Glycerol 3-phosphate + Choline | cytosol | 3.1.4.46 | G_Thaps3a_8373 or G_Thaps3a_23858 | -
CHOLK_c: Choline kinase | ATP + Choline -> H+ + ADP + Choline phosphate | cytosol | 2.7.1.32 | G_Thaps3a_25639 | -
PETHTMT_c: phosphoethanolamine N-trimethyl transferase | S-Adenosyl-L-methionine + Phosphodimethylethanolamine <-> H+ + S-Adenosyl-L-homocysteine + Choline phosphate | cytosol | 2.1.1.103 | G_Thaps3a_6236 or G_Thaps3a_1921 | -
PETHMT_c: phosphoethanolamine N-methyl transferase | Ethanolamine phosphate + S-Adenosyl-L-methionine <-> H+ + S-Adenosyl-L-homocysteine + N-Methylethanolamine phosphate | cytosol | 2.1.1.103 | G_Thaps3a_6236 or G_Thaps3a_1921 | -
PETHDMT_c: phosphoethanolamine N-dimethyl transferase | S-Adenosyl-L-methionine + N-Methylethanolamine phosphate <-> H+ + S-Adenosyl-L-homocysteine + Phosphodimethylethanolamine | cytosol | 2.1.1.103 | G_Thaps3a_6236 or G_Thaps3a_1921 | -
PCHOLCT_c: CTP: phosphatidylcholine cytidylyltransferase | H+ + CTP + Choline phosphate -> Diphosphate + CDP-choline | cytosol | 2.7.7.15 | G_Thaps3a_20823 | -
CHOPT_MYRS_STA_c: CDP-choline: diacylglycerol choline phosphotransferase (14:0/18:4(6Z,9Z,12Z,15Z)) | CDP-choline + 1,2-Diacyl-sn-glycerol(14:0/18:4(6Z,9Z,12Z,15Z)) -> H+ + CMP + Phosphatidylcholine(14:0/18:4(6Z,9Z,12Z,15Z)) | cytosol | 2.7.8.2 | G_Thaps3a_6504 or G_Thaps3a_6716 | -
CHOPT_ALNA_MYRS_c: CDP-choline: diacylglycerol choline phosphotransferase (18:3(9Z,12Z,15Z)/14:0) | CDP-choline + 1,2-Diacyl-sn-glycerol(18:3(9Z,12Z,15Z)/14:0) -> H+ + CMP + Phosphatidylcholine(18:3(9Z,12Z,15Z)/14:0) | cytosol | 2.7.8.2 | G_Thaps3a_6504 or G_Thaps3a_6716 | -
CHOPT_ALNA_PALM_c: CDP-choline: diacylglycerol choline phosphotransferase (18:3(9Z,12Z,15Z)/16:0) | CDP-choline + 1,2-Diacyl-sn-glycerol(18:3(9Z,12Z,15Z)/16:0) -> H+ + CMP + Phosphatidylcholine(18:3(9Z,12Z,15Z)/16:0) | cytosol | 2.7.8.2 | G_Thaps3a_6504 or G_Thaps3a_6716 | -
CHOPT_ALNA_HDE_c: CDP-choline: diacylglycerol choline phosphotransferase (18:3(9Z,12Z,15Z)/16:1(9Z)) | CDP-choline + 1,2-Diacyl-sn-glycerol(18:3(9Z,12Z,15Z)/16:1(9Z)) -> H+ + CMP + Phosphatidylcholine(18:3(9Z,12Z,15Z)/16:1(9Z,12Z)) | cytosol | 2.7.8.2 | G_Thaps3a_6504 or G_Thaps3a_6716 | -
CHOPT_ALNA_STC_c: CDP-choline: diacylglycerol choline phosphotransferase (18:3(9Z,12Z,15Z)/18:0) | CDP-choline + 1,2-Diacyl-sn-glycerol(18:3(9Z,12Z,15Z)/18:0) -> H+ + CMP + Phosphatidylcholine(18:3(9Z,12Z,15Z)/18:0) | cytosol | 2.7.8.2 | G_Thaps3a_6504 or G_Thaps3a_6716 | -
CHOPT_ALNA_OLE_c: CDP-choline: diacylglycerol choline phosphotransferase (18:3(9Z,12Z,15Z)/18:1(9Z)) | CDP-choline + 1,2-Diacyl-sn-glycerol(18:3(9Z,12Z,15Z)/18:1(9Z)) -> H+ + CMP + Phosphatidylcholine(18:3(9Z,12Z,15Z)/18:1(9Z)) | cytosol | 2.7.8.2 | G_Thaps3a_6504 or G_Thaps3a_6716 | -
CHOPT_ALNA_EPA_c: CDP-choline: diacylglycerol choline phosphotransferase (18:3(9Z,12Z,15Z)/20:5(5Z,8Z,11Z,14Z,17Z)) | CDP-choline + 1,2-Diacyl-sn-glycerol(18:3(9Z,12Z,15Z)/20:5(5Z,8Z,11Z,14Z,17Z)) -> H+ + CMP + Phosphatidylcholine(18:3(9Z,12Z,15Z)/20:5(5Z,8Z,11Z,14Z,17Z)) | cytosol | 2.7.8.2 | G_Thaps3a_6504 or G_Thaps3a_6716 | -
CHOPT_ALNA_DHA_c: CDP-choline: diacylglycerol choline phosphotransferase (18:3(9Z,12Z,15Z)/22:6(4Z,7Z,10Z,13Z,16Z,19Z)) | CDP-choline + 1,2-Diacyl-sn-glycerol(18:3(9Z,12Z,15Z)/22:6(4Z,7Z,10Z,13Z,16Z,19Z)) -> H+ + CMP + Phosphatidylcholine(18:3(9Z,12Z,15Z)/22:6(4Z,7Z,10Z,13Z,16Z,19Z)) | cytosol | 2.7.8.2 | G_Thaps3a_6504 or G_Thaps3a_6716 | -
CHOPT_GLNA_MYRS_c: CDP-choline: diacylglycerol choline phosphotransferase (18:3(6Z,9Z,12Z)/14:0) | CDP-choline + 1,2-Diacyl-sn-glycerol(18:3(6Z,9Z,12Z)/14:0) -> H+ + CMP + Phosphatidylcholine(18:3(6Z,9Z,12Z))/14:0) | cytosol | 2.7.8.2 | G_Thaps3a_6504 or G_Thaps3a_6716 | -
CHOPT_GLNA_HDE_c: CDP-choline: diacylglycerol choline phosphotransferase (18:3(6Z,9Z,12Z)/16:1(9Z)) | CDP-choline + 1,2-Diacyl-sn-glycerol(18:3(6Z,9Z,12Z)/16:1(9Z)) -> H+ + CMP + Phosphatidylcholine(18:3(6Z,9Z,12Z))/16:1(9Z,12Z)) | cytosol | 2.7.8.2 | G_Thaps3a_6504 or G_Thaps3a_6716 | -
CHOPT_GLNA_STC_c: CDP-choline: diacylglycerol choline phosphotransferase (18:3(6Z,9Z,12Z)/18:0) | CDP-choline + 1,2-Diacyl-sn-glycerol(18:3(6Z,9Z,12Z)/18:0) -> H+ + CMP + Phosphatidylcholine(18:3(6Z,9Z,12Z))/18:0) | cytosol | 2.7.8.2 | G_Thaps3a_6504 or G_Thaps3a_6716 | -
CHOPT_GLNA_OLE_c: CDP-choline: diacylglycerol choline phosphotransferase (18:3(6Z,9Z,12Z)/18:1(9Z)) | CDP-choline + 1,2-Diacyl-sn-glycerol(18:3(6Z,9Z,12Z)/18:1(9Z)) -> H+ + CMP + Phosphatidylcholine(18:3(6Z,9Z,12Z))/18:1(9Z)) | cytosol | 2.7.8.2 | G_Thaps3a_6504 or G_Thaps3a_6716 | -
CHOPT_GLNA_EPA_c: CDP-choline: diacylglycerol choline phosphotransferase (18:3(6Z,9Z,12Z)/20:5(5Z,8Z,11Z,14Z,17Z)) | CDP-choline + 1,2-Diacyl-sn-glycerol(18:3(6Z,9Z,12Z)/20:5(5Z,8Z,11Z,14Z,17Z)) -> H+ + CMP + Phosphatidylcholine(18:3(6Z,9Z,12Z))/20:5(5Z,8Z,11Z,14Z,17Z)) | cytosol | 2.7.8.2 | G_Thaps3a_6504 or G_Thaps3a_6716 | -
CHOPT_GLNA_DHA_c: CDP-choline: diacylglycerol choline phosphotransferase (18:3(6Z,9Z,12Z)/22:6(4Z,7Z,10Z,13Z,16Z,19Z)) | CDP-choline + 1,2-Diacyl-sn-glycerol(18:3(6Z,9Z,12Z)/22:6(4Z,7Z,10Z,13Z,16Z,19Z)) -> H+ + CMP + Phosphatidylcholine(18:3(6Z,9Z,12Z))/22:6(4Z,7Z,10Z,13Z,16Z,19Z)) | cytosol | 2.7.8.2 | G_Thaps3a_6504 or G_Thaps3a_6716 | -
LPCH160_sn1_c: Lysophosphatidylcholine hydrolase (16:0) | H2O + 1-16:0-2-lysophosphatidylcholine -> H+ + Hexadecanoate (C16:0) + sn-Glycero-3-phosphocholine | cytosol | 3.1.1.5 | G_Thaps3a_18091 or G_Thaps3a_266435 | -
LPCH1619Z_sn1_c: Lysophosphatidylcholine hydrolase (16:1(9Z)) | H2O + 1-16:1(9Z)-2-lysophosphatidylcholine -> H+ + (9Z)-hexadecenoate + sn-Glycero-3-phosphocholine | cytosol | 3.1.1.5 | G_Thaps3a_18091 or G_Thaps3a_266435 | -
LPCH180_sn1_c: Lysophosphatidylcholine hydrolase (18:0) | H2O + 1-18:0-2-lysophosphatidylcholine -> H+ + Octadecanoate (C18:0) + sn-Glycero-3-phosphocholine | cytosol | 3.1.1.5 | G_Thaps3a_18091 or G_Thaps3a_266435 | -
LPCH1829Z12Z_sn1_c: Lysophosphatidylcholine hydrolase (18:2(9Z,12Z)) | H2O + 1-18:2(9Z,12Z)-2-lysophosphatidylcholine -> H+ + (9Z,12Z)-octadecadienoate + sn-Glycero-3-phosphocholine | cytosol | 3.1.1.5 | G_Thaps3a_18091 or G_Thaps3a_266435 | -
LPCH1819Z_sn1_c: Lysophosphatidylcholine hydrolase (18:1(9Z)) | H2O + 1-18:1(9Z)-2-lysophosphatidylcholine -> H+ + (9Z)-octadecenoic acid (C18:1) + sn-Glycero-3-phosphocholine | cytosol | 3.1.1.5 | G_Thaps3a_18091 or G_Thaps3a_266435 | -
LPCH2055Z8Z11Z14Z17Z_sn1_c: Lysophosphatidylcholine hydrolase (20:5(5Z,8Z,11Z,14Z,17Z)) | H2O + 1-20:5(5Z,8Z,11Z,14Z,17Z)-2-lysophosphatidylcholine -> H+ + (5Z,8Z,11Z,14Z,17Z)-eicosapentaenoic acid + sn-Glycero-3-phosphocholine | cytosol | 3.1.1.5 | G_Thaps3a_18091 or G_Thaps3a_266435 | -
LPCH2264Z7Z10Z13Z16Z19Z_sn1_c: Lysophosphatidylcholine hydrolase (22:6(4Z,7Z,10Z,13Z,16Z,19Z)) | H2O + 1-22:6(4Z,7Z,10Z,13Z,16Z,19Z)-2-lysophosphatidylcholine -> H+ + (4Z,7Z,10Z,13Z,16Z,19Z)-docosahexaenoate + sn-Glycero-3-phosphocholine | cytosol | 3.1.1.5 | G_Thaps3a_18091 or G_Thaps3a_266435 | -
LPEH160_sn1_c: Lysophosphatidylethanolamine hydrolase (16:0) | H2O + 1-16:0-2-lysophosphatidylethanolamine -> H+ + Hexadecanoate (C16:0) + sn-Glycero-3-phosphoethanolamine | cytosol | 3.1.1.5 | G_Thaps3a_18091 or G_Thaps3a_266435 | -
GPEGPH_c: Glycero-3-phosphoethanolamine glycerophosphohydrolase | H2O + sn-Glycero-3-phosphoethanolamine -> H+ + Glycerol 3-phosphate + Ethanolamine | cytosol | 3.1.4.46 | G_Thaps3a_8373 or G_Thaps3a_23858 | -
ETHAK_c: Ethanolamine kinase | ATP + Ethanolamine -> H+ + ADP + Ethanolamine phosphate | cytosol | 2.7.1.82 | G_Thaps3a_24155 | -
PETHCT_c: CTP: phosphatidylethanolamine cytidylyltransferase | H+ + CTP + Ethanolamine phosphate -> Diphosphate + CDP-ethanolamine | cytosol | 2.7.7.14 | G_Thaps3a_25628 | -
ETHAPT_MYRS_LNA_c: CDP-ethanolamine: diacylglycerol ethanolamine phosphotransferase (14:0/18:2(9Z,12Z)) | 1,2-Diacyl-sn-glycerol(14:0/18:2(9Z,12Z)) + CDP-ethanolamine -> H+ + CMP + Phosphatidylethanolamine(14:0/18:2(9Z,12Z)) | cytosol | 2.7.8.1 | G_Thaps3a_6504 or G_Thaps3a_6716 | -
ETHAPT_PALM_LNA_c: CDP-ethanolamine: diacylglycerol ethanolamine phosphotransferase (16:0/18:2(9Z,12Z)) | 1,2-Diacyl-sn-glycerol(16:0/18:2(9Z,12Z)) + CDP-ethanolamine -> H+ + CMP + Phosphatidylethanolamine(16:0/18:2(9Z,12Z)) | cytosol | 2.7.8.1 | G_Thaps3a_6504 or G_Thaps3a_6716 | -
ETHAPT_HDE_LNA_c: CDP-ethanolamine: diacylglycerol ethanolamine phosphotransferase (16:1(9Z)/18:2(9Z,12Z)) | 1,2-Diacyl-sn-glycerol(16:1(9Z)/18:2(9Z,12Z)) + CDP-ethanolamine -> H+ + CMP + Phosphatidylethanolamine(16:1(9Z)/18:2(9Z,12Z)) | cytosol | 2.7.8.1 | G_Thaps3a_6504 or G_Thaps3a_6716 | -
ETHAPT_STC_LNA_c: CDP-ethanolamine: diacylglycerol ethanolamine phosphotransferase (18:0/18:2(9Z,12Z)) | 1,2-Diacyl-sn-glycerol(18:0/18:2(9Z,12Z)) + CDP-ethanolamine -> H+ + CMP + Phosphatidylethanolamine(18:0/18:2(9Z,12Z)) | cytosol | 2.7.8.1 | G_Thaps3a_6504 or G_Thaps3a_6716 | -
ETHAPT_LNA_MYRS_c: CDP-ethanolamine: diacylglycerol ethanolamine phosphotransferase (18:2(9Z,12Z)/14:0) | 1,2-Diacyl-sn-glycerol(18:2(9Z,12Z)/14:0) + CDP-ethanolamine -> H+ + CMP + Phosphatidylethanolamine(18:2(9Z,12Z)/14:0) | cytosol | 2.7.8.1 | G_Thaps3a_6504 or G_Thaps3a_6716 | -
ETHAPT_LNA_HDE_c: CDP-ethanolamine: diacylglycerol ethanolamine phosphotransferase (18:2(9Z,12Z)/16:1(9Z)) | 1,2-Diacyl-sn-glycerol(18:2(9Z,12Z)/16:1(9Z)) + CDP-ethanolamine -> H+ + CMP + Phosphatidylethanolamine(18:2(9Z,12Z)/16:1(9Z)) | cytosol | 2.7.8.1 | G_Thaps3a_6504 or G_Thaps3a_6716 | -
ETHAPT_LNA_STC_c: CDP-ethanolamine: diacylglycerol ethanolamine phosphotransferase (18:2(9Z,12Z)/18:0) | 1,2-Diacyl-sn-glycerol(18:2(9Z,12Z)/18:0) + CDP-ethanolamine -> H+ + CMP + Phosphatidylethanolamine(18:2(9Z,12Z)/18:0) | cytosol | 2.7.8.1 | G_Thaps3a_6504 or G_Thaps3a_6716 | -
ETHAPT_LNA_OLE_c: CDP-ethanolamine: diacylglycerol ethanolamine phosphotransferase (18:2(9Z,12Z)/18:1(9Z)) | 1,2-Diacyl-sn-glycerol(18:2(9Z,12Z)/18:1(9Z)) + CDP-ethanolamine -> H+ + CMP + Phosphatidylethanolamine(18:2(9Z,12Z)/18:1(9Z)) | cytosol | 2.7.8.1 | G_Thaps3a_6504 or G_Thaps3a_6716 | -
ETHAPT_OLE_LNA_c: CDP-ethanolamine: diacylglycerol ethanolamine phosphotransferase (18:1(9Z)/18:2(9Z,12Z)) | 1,2-Diacyl-sn-glycerol(18:1(9Z)/18:2(9Z,12Z)) + CDP-ethanolamine -> H+ + CMP + Phosphatidylethanolamine(18:1(9Z)/18:2(9Z,12Z)) | cytosol | 2.7.8.1 | G_Thaps3a_6504 or G_Thaps3a_6716 | -
ETHAPT_LNA_EPA_c: CDP-ethanolamine: diacylglycerol ethanolamine phosphotransferase (18:2(9Z,12Z)/20:5(5Z,8Z,11Z,14Z,17Z)) | 1,2-Diacyl-sn-glycerol(18:2(9Z,12Z)/20:5(5Z,8Z,11Z,14Z,17Z)) + CDP-ethanolamine -> H+ + CMP + Phosphatidylethanolamine(18:2(9Z,12Z)/20:5(5Z,8Z,11Z,14Z,17Z)) | cytosol | 2.7.8.1 | G_Thaps3a_6504 or G_Thaps3a_6716 | -
ETHAPT_LNA_DHA_c: CDP-ethanolamine: diacylglycerol ethanolamine phosphotransferase (18:2(9Z,12Z)/22:6(4Z,7Z,10Z,13Z,16Z,19Z)) | 1,2-Diacyl-sn-glycerol(18:2(9Z,12Z)/22:6(4Z,7Z,10Z,13Z,16Z,19Z)) + CDP-ethanolamine -> H+ + CMP + Phosphatidylethanolamine(18:2(9Z,12Z)/22:6(4Z,7Z,10Z,13Z,16Z,19Z)) | cytosol | 2.7.8.1 | G_Thaps3a_6504 or G_Thaps3a_6716 | -
ETHAPT_EPA_LNA_c: CDP-ethanolamine: diacylglycerol ethanolamine phosphotransferase (20:5(5Z,8Z,11Z,14Z,17Z)/18:2(9Z,12Z)) | 1,2-Diacyl-sn-glycerol(20:5(5Z,8Z,11Z,14Z,17Z)/18:2(9Z,12Z)) + CDP-ethanolamine -> H+ + CMP + Phosphatidylethanolamine(20:5(5Z,8Z,11Z,14Z,17Z)/18:2(9Z,12Z)) | cytosol | 2.7.8.1 | G_Thaps3a_6504 or G_Thaps3a_6716 | -
ETHAPT_DHA_LNA_c: CDP-ethanolamine: diacylglycerol ethanolamine phosphotransferase (22:6(4Z,7Z,10Z,13Z,16Z,19Z)/18:2(9Z,12Z)) | 1,2-Diacyl-sn-glycerol(22:6(4Z,7Z,10Z,13Z,16Z,19Z)/18:2(9Z,12Z)) + CDP-ethanolamine -> H+ + CMP + Phosphatidylethanolamine(22:6(4Z,7Z,10Z,13Z,16Z,19Z)/18:2(9Z,12Z)) | cytosol | 2.7.8.1 | G_Thaps3a_6504 or G_Thaps3a_6716 | -
ETHAPT_MYRS_GLNA_c: CDP-ethanolamine: diacylglycerol ethanolamine phosphotransferase (14:0/18:3(6Z,9Z,12Z)) | 1,2-Diacyl-sn-glycerol(14:0/18:3(6Z,9Z,12Z)) + CDP-ethanolamine -> H+ + CMP + Phosphatidylethanolamine(14:0/18:3(6Z,9Z,12Z)) | cytosol | 2.7.8.1 | G_Thaps3a_6504 or G_Thaps3a_6716 | -
ETHAPT_PALM_GLNA_c: CDP-ethanolamine: diacylglycerol ethanolamine phosphotransferase (16:0/18:3(6Z,9Z,12Z)) | 1,2-Diacyl-sn-glycerol(16:0/18:3(6Z,9Z,12Z)) + CDP-ethanolamine -> H+ + CMP + Phosphatidylethanolamine(16:0/18:3(6Z,9Z,12Z)) | cytosol | 2.7.8.1 | G_Thaps3a_6504 or G_Thaps3a_6716 | -
ETHAPT_HDE_GLNA_c: CDP-ethanolamine: diacylglycerol ethanolamine phosphotransferase (16:1(9Z)/18:3(6Z,9Z,12Z)) | 1,2-Diacyl-sn-glycerol(16:1(9Z)/18:3(6Z,9Z,12Z)) + CDP-ethanolamine -> H+ + CMP + Phosphatidylethanolamine(16:1(9Z)/18:3(6Z,9Z,12Z)) | cytosol | 2.7.8.1 | G_Thaps3a_6504 or G_Thaps3a_6716 | -
ETHAPT_STC_GLNA_c: CDP-ethanolamine: diacylglycerol ethanolamine phosphotransferase (18:0/18:3(6Z,9Z,12Z)) | 1,2-Diacyl-sn-glycerol(18:0/18:3(6Z,9Z,12Z)) + CDP-ethanolamine -> H+ + CMP + Phosphatidylethanolamine(18:0/18:3(6Z,9Z,12Z)) | cytosol | 2.7.8.1 | G_Thaps3a_6504 or G_Thaps3a_6716 | -
ETHAPT_LNA_GLNA_c: CDP-ethanolamine: diacylglycerol ethanolamine phosphotransferase (18:2(9Z,12Z)/18:3(6Z,9Z,12Z)) | 1,2-Diacyl-sn-glycerol(18:2(9Z,12Z)/18:3(6Z,9Z,12Z)) + CDP-ethanolamine -> H+ + CMP + Phosphatidylethanolamine(18:2(9Z,12Z)/18:3(6Z,9Z,12Z)) | cytosol | 2.7.8.1 | G_Thaps3a_6504 or G_Thaps3a_6716 | -
ETHAPT_OLE_GLNA_c: CDP-ethanolamine: diacylglycerol ethanolamine phosphotransferase (18:1(9Z)/18:3(6Z,9Z,12Z)) | 1,2-Diacyl-sn-glycerol(18:1(9Z)/18:3(6Z,9Z,12Z)) + CDP-ethanolamine -> H+ + CMP + Phosphatidylethanolamine(18:1(9Z)/18:3(6Z,9Z,12Z)) | cytosol | 2.7.8.1 | G_Thaps3a_6504 or G_Thaps3a_6716 | -
ETHAPT_EPA_GLNA_c: CDP-ethanolamine: diacylglycerol ethanolamine phosphotransferase (20:5(5Z,8Z,11Z,14Z,17Z)/18:3(6Z,9Z,12Z)) | 1,2-Diacyl-sn-glycerol(20:5(5Z,8Z,11Z,14Z,17Z)/18:3(6Z,9Z,12Z)) + CDP-ethanolamine -> H+ + CMP + Phosphatidylethanolamine(20:5(5Z,8Z,11Z,14Z,17Z)/18:3(6Z,9Z,12Z)) | cytosol | 2.7.8.1 | G_Thaps3a_6504 or G_Thaps3a_6716 | -
ETHAPT_DHA_GLNA_c: CDP-ethanolamine: diacylglycerol ethanolamine phosphotransferase (22:6(4Z,7Z,10Z,13Z,16Z,19Z)/18:3(6Z,9Z,12Z)) | 1,2-Diacyl-sn-glycerol(22:6(4Z,7Z,10Z,13Z,16Z,19Z)/18:3(6Z,9Z,12Z)) + CDP-ethanolamine -> H+ + CMP + Phosphatidylethanolamine(22:6(4Z,7Z,10Z,13Z,16Z,19Z)/18:3(6Z,9Z,12Z)) | cytosol | 2.7.8.1 | G_Thaps3a_6504 or G_Thaps3a_6716 | -
ETHAPT_MYRS_ALNA_c: CDP-ethanolamine: diacylglycerol ethanolamine phosphotransferase (14:0/18:3(9Z,12Z,15Z)) | 1,2-Diacyl-sn-glycerol(14:0/18:3(9Z,12Z,15Z)) + CDP-ethanolamine -> H+ + CMP + Phosphatidylethanolamine(14:0/18:3(9Z,12Z,15Z)) | cytosol | 2.7.8.1 | G_Thaps3a_6504 or G_Thaps3a_6716 | -
ETHAPT_PALM_ALNA_c: CDP-ethanolamine: diacylglycerol ethanolamine phosphotransferase (16:0/18:3(9Z,12Z,15Z)) | 1,2-Diacyl-sn-glycerol(16:0/18:3(9Z,12Z,15Z)) + CDP-ethanolamine -> H+ + CMP + Phosphatidylethanolamine(16:0/18:3(9Z,12Z,15Z)) | cytosol | 2.7.8.1 | G_Thaps3a_6504 or G_Thaps3a_6716 | -
ETHAPT_HDE_ALNA_c: CDP-ethanolamine: diacylglycerol ethanolamine phosphotransferase (16:1(9Z)/18:3(9Z,12Z,15Z)) | 1,2-Diacyl-sn-glycerol(16:1(9Z)/18:3(9Z,12Z,15Z)) + CDP-ethanolamine -> H+ + CMP + Phosphatidylethanolamine(16:1(9Z)/18:3(9Z,12Z,15Z)) | cytosol | 2.7.8.1 | G_Thaps3a_6504 or G_Thaps3a_6716 | -
ETHAPT_STC_ALNA_c: CDP-ethanolamine: diacylglycerol ethanolamine phosphotransferase (18:0/18:3(9Z,12Z,15Z)) | 1,2-Diacyl-sn-glycerol(18:0/18:3(9Z,12Z,15Z)) + CDP-ethanolamine -> H+ + CMP + Phosphatidylethanolamine(18:0/18:3(9Z,12Z,15Z)) | cytosol | 2.7.8.1 | G_Thaps3a_6504 or G_Thaps3a_6716 | -
ETHAPT_LNA_ALNA_c: CDP-ethanolamine: diacylglycerol ethanolamine phosphotransferase (18:2(9Z,12Z)/18:3(9Z,12Z,15Z)) | 1,2-Diacyl-sn-glycerol(18:2(9Z,12Z)/18:3(9Z,12Z,15Z)) + CDP-ethanolamine -> H+ + CMP + Phosphatidylethanolamine(18:2(9Z,12Z)/18:3(9Z,12Z,15Z)) | cytosol | 2.7.8.1 | G_Thaps3a_6504 or G_Thaps3a_6716 | -
ETHAPT_OLE_ALNA_c: CDP-ethanolamine: diacylglycerol ethanolamine phosphotransferase (18:1(9Z)/18:3(9Z,12Z,15Z)) | 1,2-Diacyl-sn-glycerol(18:1(9Z)/18:3(9Z,12Z,15Z)) + CDP-ethanolamine -> H+ + CMP + Phosphatidylethanolamine(18:1(9Z)/18:3(9Z,12Z,15Z)) | cytosol | 2.7.8.1 | G_Thaps3a_6504 or G_Thaps3a_6716 | -
ETHAPT_EPA_ALNA_c: CDP-ethanolamine: diacylglycerol ethanolamine phosphotransferase (20:5(5Z,8Z,11Z,14Z,17Z)/18:3(9Z,12Z,15Z)) | 1,2-Diacyl-sn-glycerol(20:5(5Z,8Z,11Z,14Z,17Z)/18:3(9Z,12Z,15Z)) + CDP-ethanolamine -> H+ + CMP + Phosphatidylethanolamine(20:5(5Z,8Z,11Z,14Z,17Z)/18:3(9Z,12Z,15Z)) | cytosol | 2.7.8.1 | G_Thaps3a_6504 or G_Thaps3a_6716 | -
ETHAPT_DHA_ALNA_c: CDP-ethanolamine: diacylglycerol ethanolamine phosphotransferase (22:6(4Z,7Z,10Z,13Z,16Z,19Z)/18:3(9Z,12Z,15Z)) | 1,2-Diacyl-sn-glycerol(22:6(4Z,7Z,10Z,13Z,16Z,19Z)/18:3(9Z,12Z,15Z)) + CDP-ethanolamine -> H+ + CMP + Phosphatidylethanolamine(22:6(4Z,7Z,10Z,13Z,16Z,19Z)/18:3(9Z,12Z,15Z)) | cytosol | 2.7.8.1 | G_Thaps3a_6504 or G_Thaps3a_6716 | -
ETHAPT_MYRS_ARA_c: CDP-ethanolamine: diacylglycerol ethanolamine phosphotransferase (14:0/20:4(5Z,8Z,11Z,14Z)) | 1,2-Diacyl-sn-glycerol(14:0/20:4(5Z,8Z,11Z,14Z)) + CDP-ethanolamine -> H+ + CMP + Phosphatidylethanolamine(14:0/20:4(5Z,8Z,11Z,14Z)) | cytosol | 2.7.8.1 | G_Thaps3a_6504 or G_Thaps3a_6716 | -
ETHAPT_PALM_ARA_c: CDP-ethanolamine: diacylglycerol ethanolamine phosphotransferase (16:0/20:4(5Z,8Z,11Z,14Z)) | 1,2-Diacyl-sn-glycerol(16:0/20:4(5Z,8Z,11Z,14Z)) + CDP-ethanolamine -> H+ + CMP + Phosphatidylethanolamine(16:0/20:4(5Z,8Z,11Z,14Z)) | cytosol | 2.7.8.1 | G_Thaps3a_6504 or G_Thaps3a_6716 | -
ETHAPT_HDE_ARA_c: CDP-ethanolamine: diacylglycerol ethanolamine phosphotransferase (16:1(9Z)/20:4(5Z,8Z,11Z,14Z)) | 1,2-Diacyl-sn-glycerol(16:1(9Z)/20:4(5Z,8Z,11Z,14Z)) + CDP-ethanolamine -> H+ + CMP + Phosphatidylethanolamine(16:1(9Z)/20:4(5Z,8Z,11Z,14Z)) | cytosol | 2.7.8.1 | G_Thaps3a_6504 or G_Thaps3a_6716 | -
ETHAPT_STC_ARA_c: CDP-ethanolamine: diacylglycerol ethanolamine phosphotransferase (18:0/20:4(5Z,8Z,11Z,14Z)) | 1,2-Diacyl-sn-glycerol(18:0/20:4(5Z,8Z,11Z,14Z)) + CDP-ethanolamine -> H+ + CMP + Phosphatidylethanolamine(18:0/20:4(5Z,8Z,11Z,14Z)) | cytosol | 2.7.8.1 | G_Thaps3a_6504 or G_Thaps3a_6716 | -
ETHAPT_LNA_ARA_c: CDP-ethanolamine: diacylglycerol ethanolamine phosphotransferase (18:2(9Z,12Z)/20:4(5Z,8Z,11Z,14Z)) | 1,2-Diacyl-sn-glycerol(18:2(9Z,12Z)/20:4(5Z,8Z,11Z,14Z)) + CDP-ethanolamine -> H+ + CMP + Phosphatidylethanolamine(18:2(9Z,12Z)/20:4(5Z,8Z,11Z,14Z)) | cytosol | 2.7.8.1 | G_Thaps3a_6504 or G_Thaps3a_6716 | -
ETHAPT_OLE_ARA_c: CDP-ethanolamine: diacylglycerol ethanolamine phosphotransferase (18:1(9Z)/20:4(5Z,8Z,11Z,14Z)) | 1,2-Diacyl-sn-glycerol(18:1(9Z)/20:4(5Z,8Z,11Z,14Z)) + CDP-ethanolamine -> H+ + CMP + Phosphatidylethanolamine(18:1(9Z)/20:4(5Z,8Z,11Z,14Z)) | cytosol | 2.7.8.1 | G_Thaps3a_6504 or G_Thaps3a_6716 | -
ETHAPT_EPA_ARA_c: CDP-ethanolamine: diacylglycerol ethanolamine phosphotransferase (20:5(5Z,8Z,11Z,14Z,17Z)/20:4(5Z,8Z,11Z,14Z)) | 1,2-Diacyl-sn-glycerol(20:5(5Z,8Z,11Z,14Z,17Z)/20:4(5Z,8Z,11Z,14Z)) + CDP-ethanolamine -> H+ + CMP + Phosphatidylethanolamine(20:5(5Z,8Z,11Z,14Z,17Z)/20:4(5Z,8Z,11Z,14Z)) | cytosol | 2.7.8.1 | G_Thaps3a_6504 or G_Thaps3a_6716 | -
ETHAPT_DHA_ARA_c: CDP-ethanolamine: diacylglycerol ethanolamine phosphotransferase (22:6(4Z,7Z,10Z,13Z,16Z,19Z)/20:4(5Z,8Z,11Z,14Z)) | 1,2-Diacyl-sn-glycerol(22:6(4Z,7Z,10Z,13Z,16Z,19Z)/20:4(5Z,8Z,11Z,14Z)) + CDP-ethanolamine -> H+ + CMP + Phosphatidylethanolamine(22:6(4Z,7Z,10Z,13Z,16Z,19Z)/20:4(5Z,8Z,11Z,14Z)) | cytosol | 2.7.8.1 | G_Thaps3a_6504 or G_Thaps3a_6716 | -
ETHAPT_MYRS_STA_c: CDP-ethanolamine: diacylglycerol ethanolamine phosphotransferase (14:0/18:4(6Z,9Z,12Z,15Z)) | CDP-ethanolamine + 1,2-Diacyl-sn-glycerol(14:0/18:4(6Z,9Z,12Z,15Z)) -> H+ + CMP + Phosphatidylethanolamine(14:0/18:4(6Z,9Z,12Z,15Z)) | cytosol | 2.7.8.1 | G_Thaps3a_6504 or G_Thaps3a_6716 | -
ETHAPT_HDE_STA_c: CDP-ethanolamine: diacylglycerol ethanolamine phosphotransferase (16:1(9Z)/18:4(6Z,9Z,12Z,15Z)) | CDP-ethanolamine + 1,2-Diacyl-sn-glycerol(16:1(9Z)/18:4(6Z,9Z,12Z,15Z)) -> H+ + CMP + Phosphatidylethanolamine(16:1(9Z)/18:4(6Z,9Z,12Z,15Z)) | cytosol | 2.7.8.1 | G_Thaps3a_6504 or G_Thaps3a_6716 | -
ETHAPT_LNA_STA_c: CDP-ethanolamine: diacylglycerol ethanolamine phosphotransferase (18:2(9Z,12Z)/18:4(6Z,9Z,12Z,15Z)) | CDP-ethanolamine + 1,2-Diacyl-sn-glycerol(18:2(9Z,12Z)/18:4(6Z,9Z,12Z,15Z)) -> H+ + CMP + Phosphatidylethanolamine(18:2(9Z,12Z)/18:4(6Z,9Z,12Z,15Z)) | cytosol | 2.7.8.1 | G_Thaps3a_6504 or G_Thaps3a_6716 | -
ETHAPT_MYRS_BEHN_c: CDP-ethanolamine: diacylglycerol ethanolamine phosphotransferase (14:0/22:0) | CDP-ethanolamine + 1,2-Diacyl-sn-glycerol(14:0/22:0) -> H+ + CMP + Phosphatidylethanolamine(14:0/22:0) | cytosol | 2.7.8.1 | G_Thaps3a_6504 or G_Thaps3a_6716 | -
ETHAPT_PALM_BEHN_c: CDP-ethanolamine: diacylglycerol ethanolamine phosphotransferase (16:0/22:0) | CDP-ethanolamine + 1,2-Diacyl-sn-glycerol(16:0/22:0) -> H+ + CMP + Phosphatidylethanolamine(16:0/22:0) | cytosol | 2.7.8.1 | G_Thaps3a_6504 or G_Thaps3a_6716 | -
ETHAPT_HDE_BEHN_c: CDP-ethanolamine: diacylglycerol ethanolamine phosphotransferase (16:1(9Z)/22:0) | CDP-ethanolamine + 1,2-Diacyl-sn-glycerol(16:1(9Z)/22:0) -> H+ + CMP + Phosphatidylethanolamine(16:1(9Z)/22:0) | cytosol | 2.7.8.1 | G_Thaps3a_6504 or G_Thaps3a_6716 | -
ETHAPT_STC_BEHN_c: CDP-ethanolamine: diacylglycerol ethanolamine phosphotransferase (18:0/22:0) | CDP-ethanolamine + 1,2-Diacyl-sn-glycerol(18:0/22:0) -> H+ + CMP + Phosphatidylethanolamine(18:0/22:0) | cytosol | 2.7.8.1 | G_Thaps3a_6504 or G_Thaps3a_6716 | -
ETHAPT_LNA_BEHN_c: CDP-ethanolamine: diacylglycerol ethanolamine phosphotransferase (18:2(9Z,12Z)/22:0) | CDP-ethanolamine + 1,2-Diacyl-sn-glycerol(18:2(9Z,12Z)/22:0) -> H+ + CMP + Phosphatidylethanolamine(18:2(9Z,12Z)/22:0) | cytosol | 2.7.8.1 | G_Thaps3a_6504 or G_Thaps3a_6716 | -
ETHAPT_OLE_BEHN_c: CDP-ethanolamine: diacylglycerol ethanolamine phosphotransferase (18:1(9Z)/22:0) | CDP-ethanolamine + 1,2-Diacyl-sn-glycerol(18:1(9Z)/22:0) -> H+ + CMP + Phosphatidylethanolamine(18:1(9Z)/22:0) | cytosol | 2.7.8.1 | G_Thaps3a_6504 or G_Thaps3a_6716 | -
ETHAPT_EPA_BEHN_c: CDP-ethanolamine: diacylglycerol ethanolamine phosphotransferase (20:5(5Z,8Z,11Z,14Z,17Z)/22:0) | CDP-ethanolamine + 1,2-Diacyl-sn-glycerol(20:5(5Z,8Z,11Z,14Z,17Z)/22:0) -> H+ + CMP + Phosphatidylethanolamine(20:5(5Z,8Z,11Z,14Z,17Z)/22:0) | cytosol | 2.7.8.1 | G_Thaps3a_6504 or G_Thaps3a_6716 | -
ETHAPT_DHA_BEHN_c: CDP-ethanolamine: diacylglycerol ethanolamine phosphotransferase (22:6(4Z,7Z,10Z,13Z,16Z,19Z)/22:0) | CDP-ethanolamine + 1,2-Diacyl-sn-glycerol(22:6(4Z,7Z,10Z,13Z,16Z,19Z)/22:0) -> H+ + CMP + Phosphatidylethanolamine(22:6(4Z,7Z,10Z,13Z,16Z,19Z)/22:0) | cytosol | 2.7.8.1 | G_Thaps3a_6504 or G_Thaps3a_6716 | -
ETHAPT_LNA_HDDE_c: CDP-ethanolamine: diacylglycerol ethanolamine phosphotransferase (18:2(9Z,12Z)/16:2(9Z,12Z)) | CDP-ethanolamine + 1,2-Diacyl-sn-glycerol(18:2(9Z,12Z)/16:2(9Z,12Z)) -> H+ + CMP + Phosphatidylethanolamine(18:2(9Z,12Z)/16:2(9Z,12Z)) | cytosol | 2.7.8.1 | G_Thaps3a_6504 or G_Thaps3a_6716 | -
ETHAPT_LNA_HDTE_c: CDP-ethanolamine: diacylglycerol ethanolamine phosphotransferase (18:2(9Z,12Z)/16:3(6Z,9Z,12Z)) | CDP-ethanolamine + 1,2-Diacyl-sn-glycerol(18:2(9Z,12Z)/16:3(6Z,9Z,12Z)) -> H+ + CMP + Phosphatidylethanolamine(18:2(9Z,12Z)/16:3(6Z,9Z,12Z)) | cytosol | 2.7.8.1 | G_Thaps3a_6504 or G_Thaps3a_6716 | -
LPEH1619Z_sn1_c: Lysophosphatidylethanolamine hydrolase (16:1(9Z)) | H2O + 1-16:1(9Z)-2-lysophosphatidylethanolamine -> H+ + (9Z)-hexadecenoate + sn-Glycero-3-phosphoethanolamine | cytosol | 3.1.1.5 | G_Thaps3a_18091 or G_Thaps3a_266435 | -
LPEH180_sn1_c: Lysophosphatidylethanolamine hydrolase (18:0) | H2O + 1-18:0-2-lysophosphatidylethanolamine -> H+ + Octadecanoate (C18:0) + sn-Glycero-3-phosphoethanolamine | cytosol | 3.1.1.5 | G_Thaps3a_18091 or G_Thaps3a_266435 | -
LPEH1819Z_sn1_c: Lysophosphatidylethanolamine hydrolase (18:1(9Z)) | H2O + 1-18:1(9Z)-2-lysophosphatidylethanolamine -> H+ + (9Z)-octadecenoic acid (C18:1) + sn-Glycero-3-phosphoethanolamine | cytosol | 3.1.1.5 | G_Thaps3a_18091 or G_Thaps3a_266435 | -
LPEH2055Z8Z11Z14Z17Z_sn1_c: Lysophosphatidylethanolamine hydrolase (20:5(5Z,8Z,11Z,14Z,17Z)) | H2O + 1-20:5(5Z,8Z,11Z,14Z,17Z)-2-lysophosphatidylethanolamine -> H+ + (5Z,8Z,11Z,14Z,17Z)-eicosapentaenoic acid + sn-Glycero-3-phosphoethanolamine | cytosol | 3.1.1.5 | G_Thaps3a_18091 or G_Thaps3a_266435 | -
LPEH2264Z7Z10Z13Z16Z19Z_sn1_c: Lysophosphatidylethanolamine hydrolase (22:6(4Z,7Z,10Z,13Z,16Z,19Z)) | H2O + 1-22:6(4Z,7Z,10Z,13Z,16Z,19Z)-2-lysophosphatidylethanolamine -> H+ + (4Z,7Z,10Z,13Z,16Z,19Z)-docosahexaenoate + sn-Glycero-3-phosphoethanolamine | cytosol | 3.1.1.5 | G_Thaps3a_18091 or G_Thaps3a_266435 | -
LPEH1829Z12Z_sn1_c: Lysophosphatidylethanolamine hydrolase (18:2(9Z,12Z)) | H2O + 1-18:2(9Z,12Z)-2-lysophosphatidylethanolamine -> H+ + (9Z,12Z)-octadecadienoate + sn-Glycero-3-phosphoethanolamine | cytosol | 3.1.1.5 | G_Thaps3a_18091 or G_Thaps3a_266435 | -
UDPSQS_h: UDP-sulfoquinovose synthase | H+ + Sulfite + UDP-glucose -> H2O + UDP-6-sulfoquinovose | plastid | 3.13.1.1 | G_THAPSDRAFT_269393 | -
LPEH140_sn1_c: Lysophosphatidylethanolamine hydrolase (14:0) | H2O + 1-14:0-2-lysophosphatidylethanolamine -> H+ + Tetradecanoate (C14:0) + sn-Glycero-3-phosphoethanolamine | cytosol | 3.1.1.5 | G_Thaps3a_18091 or G_Thaps3a_266435 | -
PGPP_PALM_PALM_h: Phosphatidylglycerol phosphate phosphatase (16:0/16:0) | H2O + Phosphatidylglycerophosphate(16:0/16:0) -> Phosphate + Phosphatidylglycerol(16:0/16:0) | plastid | 3.1.3.27 | - | -
PGD3TDS_PALM_HDE3T_h: Phosphatidylglycerol sn-2 palmitoyl delta 3 desaturase (16:0/16:1(3E)) | 2 H+ + Oxygen + 2 Ferredoxin (reduced) [2Fe-2S] + Phosphatidylglycerol(16:0/16:0) -> 2 H2O + 2 Ferredoxin (oxidized) [2Fe-2S] + Phosphatidylglycerol(16:0/16:1(3E)) | plastid | - | - | -
G3PDH_h: Glycerol-3-phosphate dehydrogenase (nad) | H+ + Dihydroxyacetone phosphate + NADH <-> NAD+ + Glycerol 3-phosphate | plastid | 1.1.1.8 | G_Thaps3a_260786 | -
PGPS_HDE_PALM_h: Phosphatidylglycerol phosphate synthetase (16:1(9Z)/16:0) | Glycerol 3-phosphate + CDP-1,2-diacyl-sn-glycerol(16:1(9Z)/16:0) -> H+ + CMP + Phosphatidylglycerophosphate(16:1(9Z)/16:0) | plastid | 2.7.8.5 | G_Thaps3a_24690 | -
PGPP_HDE_PALM_h: Phosphatidylglycerol phosphate phosphatase (16:1(9Z)/16:0) | H2O + Phosphatidylglycerophosphate(16:1(9Z)/16:0) -> Phosphate + Phosphatidylglycerol(16:1(9Z)/16:0) | plastid | 3.1.3.27 | - | -
PGD3TDS_HDE_HDE3T_h: Phosphatidylglycerol sn-2 palmitoyl delta 3 desaturase (16:1(9Z)/16:1(3E)) | 2 H+ + Oxygen + 2 Ferredoxin (reduced) [2Fe-2S] + Phosphatidylglycerol(16:1(9Z)/16:0) -> 2 H2O + 2 Ferredoxin (oxidized) [2Fe-2S] + Phosphatidylglycerol(16:1(9Z)/16:1(3E)) | plastid | - | - | -
PGPS_OLE_PALM_h: Phosphatidylglycerol phosphate synthetase (18:1(9Z)/16:0) | Glycerol 3-phosphate + CDP-1,2-diacyl-sn-glycerol(18:1(9Z)/16:0) -> H+ + CMP + Phosphatidylglycerophosphate(18:1(9Z)/16:0) | plastid | 2.7.8.5 | G_Thaps3a_24690 | -
PGPP_OLE_PALM_h: Phosphatidylglycerol phosphate phosphatase (18:1(9Z)/16:0) | H2O + Phosphatidylglycerophosphate(18:1(9Z)/16:0) -> Phosphate + Phosphatidylglycerol(18:1(9Z)/16:0) | plastid | 3.1.3.27 | - | -
PGPS_EPA_PALM_h: Phosphatidylglycerol phosphate synthetase (20:5(5Z,8Z,11Z,14Z,17Z)/16:0) | Glycerol 3-phosphate + CDP-1,2-diacyl-sn-glycerol(20:5(5Z,8Z,11Z,14Z,17Z)/16:0) -> H+ + CMP + Phosphatidylglycerophosphate(20:5(5Z,8Z,11Z,14Z,17Z)/16:0) | plastid | 2.7.8.5 | G_Thaps3a_24690 | -
PGPP_EPA_PALM_h: Phosphatidylglycerol phosphate phosphatase (20:5(5Z,8Z,11Z,14Z,17Z)/16:0) | H2O + Phosphatidylglycerophosphate(20:5(5Z,8Z,11Z,14Z,17Z)/16:0) -> Phosphate + Phosphatidylglycerol(20:5(5Z,8Z,11Z,14Z,17Z)/16:0) | plastid | 3.1.3.27 | - | -